B_producta (DriesClose/Validation-PaRMMoSaHN): L-histidine degradation I
Organism: an organism or community that the file does not name
3 reactions and 10 genes.

reaction | equation | compartment | EC | gene rule | PMID
L-histidine ammonia-lyase (urocanate-forming) | L-Histidine => NH3 + Urocanate | cytosol | 4.3.1.3 | OCPOBL_01410 or OCPOBL_11420 or OCPOBL_11455 or OCPOBL_11550 or OCPOBL_14640 or OCPOBL_25810 | -
4,5-Dihydro-4-oxo-5-imidazolepropanoate hydro-lyase | H2O + Urocanate => H+ + 4-Imidazolone-5-propanoate | cytosol | 4.2.1.49 | OCPOBL_01395 or OCPOBL_11375 or OCPOBL_11525 | -
4-imidazolone-5-propanoate amidohydrolase | H2O + H+ + 4-Imidazolone-5-propanoate => N-Formimino-L-glutamate | cytosol | 3.5.2.7 | OCPOBL_11370 | -